De Novo Triacylglycerol Biosynthesis TG(i-21:0/19:0/i-16:0) (SMP0148228)

Organism: Mus musculus
Category: Metabolite Pathway / Metabolic

Description
A triglyceride (TG, triacylglycerol, TAG, or triacylglyceride) is an ester derived from glycerol and three fatty acids. Triglycerides are the main constituents of body fat in humans and other animals, as well as vegetable fat. They are also present in the blood to enable the bidirectional transference of adipose fat and blood glucose from the liver, and are a major component of human skin oils. (Wikipedia) De novo biosynthesis of triglycerides is also known as the phosphatidic acid pathway, and it is mainly associated with the liver and adipose tissue. All membrane-localized enzymes are coloured dark green in the image. First, dihydroxyacetone phosphate (or glycerone phosphate) from glycolysis is used by the cytosolic enzyme glycerol-3-phosphate dehydrogenase [NAD(+)] to synthesize sn-glycerol 3-phosphate. Second, the mitochondrial outer membrane enzyme glycerol-3-phosphate acyltransferase esterifies an acyl-group to the sn-1 position of sn-glycerol 3-phosphate to form 1-acyl-sn-glycerol 3-phosphate (lysophosphatidic acid or LPA). The next three steps are localized to the endoplasmic reticulum membrane. The enzyme 1-acyl-sn-glycerol-3-phosphate acyltransferase converts LPA into phosphatidic acid (1,2-diacyl-sn-glycerol 3-phosphate) by esterifying an acyl-group to the sn-2 position of the glycerol backbone. Next, magnesium-dependent phosphatidate phosphatase catalyzes the conversion of phosphatidic acid into diacylglycerol. Last, the enzyme diacylglycerol O-acyltransferase synthesizes triacylglycerol from diacylglycerol and a fatty acyl-CoA.

Proteins
Glycerol-3-phosphate dehydrogenase [NAD(+)], cytoplasmic (Gpd1, P13707)

Metabolites
Coenzyme A; DG(i-21:0/19:0/0:0); Dihydroxyacetone phosphate; Glycerol 3-phosphate; Hydrogen Ion; Isoheneicosanoyl-CoA; Isohexadecanoyl-CoA; LysoPA(i-21:0/0:0); NAD; NADH; Nonadecanoyl-CoA; PA(i-21:0/19:0); Phosphate; TG(i-21:0/19:0/i-16:0); Water

Reactions among these elements
1. Dihydroxyacetone phosphate + NADH => Glycerol 3-phosphate + NAD; enzyme: Glycerol-3-phosphate dehydrogenase [NAD(+)], cytoplasmic (Gpd1)
2. Isoheneicosanoyl-CoA + Glycerol 3-phosphate => Coenzyme A + LysoPA(i-21:0/0:0); enzyme: Glycerol-3-phosphate acyltransferase (Gpam)
3. LysoPA(i-21:0/0:0) + Nonadecanoyl-CoA => Coenzyme A + PA(i-21:0/19:0); enzyme: 1-Acyl-sn-glycerol-3-phosphate acyltransferase
4. PA(i-21:0/19:0) + Water => DG(i-21:0/19:0/0:0) + Phosphate; enzyme: Phosphatidate phosphatase
5. DG(i-21:0/19:0/0:0) + Isohexadecanoyl-CoA => TG(i-21:0/19:0/i-16:0) + Coenzyme A; enzyme: Diacylglycerol O-acyltransferase

References
PMID 3027100, PMID 3755721, PMID 3015943, PMID 1721057, PMID 16682971, PMID 16141072, PMID 9299423, PMID 14656967, PMID 15367102, PMID 11792863, PMID 11138012, PMID 9789033